495.30 (emmamglass/ProbioticsAndWomensHealth): Galactose metabolism
Organism: Neisseria elongata
3 reactions and 6 genes.
The model file names no subsystems; reactions are grouped by the subsystem or pathway that their identifiers have in BiGG, VMH, KEGG or MetaCyc, so a group may be only a fragment of its pathway.
Gene identifiers with a prefix, such as mtho:MOTHE_c06240, appear to be sequence matches in KEGG and can belong to other species.

1. 4-epimerase, EC 5.1.3.2
   UDP-glucose <=> UDP-galactose  (cytosol)
   Genes: mtho:MOTHE_c06240 or nel:NELON_10720 or led:BBK82_37960 or mtu:Rv0806c

2. UDPglucose:alpha-D-galactose-1-phosphate uridylyltransferase, EC 2.7.7.12
   D-Galactose 1-phosphate + UDP-glucose <=> UDP-galactose + Glucose-1-phosphate  (cytosol)
   Genes: nel:NELON_07430

3. ATP:D-galactose 1-phosphotransferase, EC 2.7.1.6
   Galactose + ATP <=> ADP + H+ + D-Galactose 1-phosphate  (cytosol)
   Genes: nel:NELON_07465